Cardiolipin Biosynthesis CL(i-14:0/i-13:0/i-16:0/i-19:0) (SMP0062162, PW063114)

Organism: Homo sapiens
Category: Disease

Reactions:
1. NADH + Dihydroxyacetone phosphate + Hydrogen Ion => NAD + Glycerol 3-phosphate; catalysed by Glycerol-3-phosphate dehydrogenase [NAD(+)], cytoplasmic (GPD1)
2. Isotetradecanoyl-CoA + Glycerol 3-phosphate => Coenzyme A + LPA(i-14:0/0:0); catalysed by Glycerol-3-phosphate acyltransferase 1, mitochondrial (GPAM)
3. LPA(i-14:0/0:0) + Isotridecanoyl-CoA => PA(i-14:0/i-13:0) + Coenzyme A; catalysed by 1-acyl-sn-glycerol-3-phosphate acyltransferase epsilon (AGPAT5)
4. PA(i-14:0/i-13:0) + Cytidine triphosphate => CDP-DG(i-14:0/i-13:0) + Pyrophosphate; catalysed by Phosphatidate cytidylyltransferase 2 (CDS2); EC 2.7.7.41
5. CDP-DG(i-14:0/i-13:0) + Glycerol 3-phosphate => Cytidine monophosphate + PGP(i-14:0/i-13:0); catalysed by CDP-diacylglycerol--glycerol-3-phosphate 3-phosphatidyltransferase, mitochondrial (PGS1); EC 2.7.8.5
6. Water + PGP(i-14:0/i-13:0) => PG(i-14:0/i-13:0) + Phosphate; catalysed by Phosphatidylglycerophosphatase and protein-tyrosine phosphatase 1 (PTPMT1)
7. PG(i-14:0/i-13:0) + CDP-DG(i-16:0/i-19:0) => Cytidine monophosphate + CL(i-14:0/i-13:0/i-16:0/i-19:0); catalysed by Cardiolipin synthase (CRLS1)

Linked pathways:
Glycolysis via Dihydroxyacetone phosphate

Proteins:
Phosphatidate cytidylyltransferase 2 (CDS2, O95674); Cardiolipin synthase (CRLS1, Q9UJA2); CDP-diacylglycerol--glycerol-3-phosphate 3-phosphatidyltransferase, mitochondrial (PGS1, Q32NB8); Glycerol-3-phosphate acyltransferase 1, mitochondrial (GPAM, Q9HCL2); Glycerol-3-phosphate dehydrogenase [NAD(+)], cytoplasmic (GPD1, P21695); Phosphatidylglycerophosphatase and protein-tyrosine phosphatase 1 (PTPMT1, Q8WUK0); 1-acyl-sn-glycerol-3-phosphate acyltransferase epsilon (AGPAT5, Q9NUQ2)

Metabolites:
CDP-DG(i-14:0/i-13:0); CDP-DG(i-16:0/i-19:0); CL(i-14:0/i-13:0/i-16:0/i-19:0); Coenzyme A; Cytidine monophosphate; Cytidine triphosphate; Dihydroxyacetone phosphate; Glycerol 3-phosphate; Hydrogen Ion; Isotetradecanoyl-CoA; Isotridecanoyl-CoA; LPA(i-14:0/0:0); NAD; NADH; PA(i-14:0/i-13:0); PG(i-14:0/i-13:0); PGP(i-14:0/i-13:0); Phosphate; Pyrophosphate; Water

Description:
Cardiolipin (CL) is an important component of the inner mitochondrial membrane where it constitutes about 20% of the total lipid composition. It is essential for the optimal function of numerous enzymes that are involved in mitochondrial energy metabolism. (Wikipedia) Cardiolipin biosynthesis occurs mainly in the mitochondria, but there also exists an alternative synthesis route for CDP-diacylglycerol that takes place in the endoplasmic reticulum. This second route may supplement this pathway. All membrane-localized enzymes are coloured dark green in the image. First, dihydroxyacetone phosphate (or glycerone phosphate) from glycolysis is used by the cytosolic enzyme glycerol-3-phosphate dehydrogenase [NAD(+)] to synthesize sn-glycerol 3-phosphate. Second, the mitochondrial outer membrane enzyme glycerol-3-phosphate acyltransferase esterifies an acyl-group to the sn-1 position of sn-glycerol 3-phosphate to form 1-acyl-sn-glycerol 3-phosphate (lysophosphatidic acid or LPA). Third, the enzyme 1-acyl-sn-glycerol-3-phosphate acyltransferase converts LPA into phosphatidic acid (PA or 1,2-diacyl-sn-glycerol 3-phosphate) by esterifying an acyl-group to the sn-2 position of the glycerol backbone. PA is then transferred to the inner mitochondrial membrane to continue cardiolipin synthesis. Fourth, magnesium-dependent phosphatidate cytidylyltransferase catalyzes the conversion of PA into CDP-diacylglycerol. Fifth, CDP-diacylglycerol--glycerol-3-phosphate 3-phosphatidyltransferase synthesizes phosphatidylglycerophosphate (PGP). Sixth, phosphatidylglycerophosphatase and protein-tyrosine phosphatase dephosphorylates PGP to form phosphatidylglycerol (PG). Last, cardiolipin synthase catalyzes the synthesis of cardiolipin by transferring a phosphatidyl group from a second CDP-diacylglycerol to PG. It requires a divalent metal cation cofactor. Newly synthesized cardiolipins undergo remodeling, a process carried out by the enzyme tafazzin. A mutated tafazzin gene disrupts this post-synthetic remodeling and causes Barth syndrome (BTHS), an X-linked human disease (PMID: 16973164). BTHS patients seem to lack acyl specificity and consequently, many potential cardiolipin species can exist (PMID: 16226238).

References:
PMID 16678169, PMID 21173190, PMID 22409430, PMID 18238778, PMID 16460752, PMID 24549054, PMID 7772607, PMID 14702039, PMID 17974005